A KEGG organism pathway
Organism: Arthrobacter sp. FB24 (Prokaryotes > Bacteria > Actinomycetota > Arthrobacter)
Derived from the reference map by orthology, which does not show that the pathway is active here.

[Reactions]
(S)-beta-Tyrosyl-[pcp] => (S)-3-Chloro-beta-tyrosyl-[pcp]. (S)-beta-Tyrosyl-[pcp] + FADH2 + Cl- + Oxygen + H+ <=> (S)-3-Chloro-beta-tyrosyl-[pcp] + FAD + 2 H2O (R11368, EC 1.14.19.-). Catalysed by flavin reductase: Arth_2570.
(R)-2-Aza-beta-tyrosyl-[pcp] => (R)-2-Aza-3-chloro-beta-tyrosyl-[pcp]. (R)-2-Aza-beta-tyrosyl-[pcp] + FADH2 + Cl- + Oxygen + H+ <=> (R)-2-Aza-3-chloro-beta-tyrosyl-[pcp] + FAD + 2 H2O (R11393, EC 1.14.19.-). Catalysed by flavin reductase: Arth_2570.

Name of this pathway: Biosynthesis of enediyne antibiotics - Arthrobacter sp. FB24
KEGG pathway art01059
Class: Metabolism > Metabolism of terpenoids and polyketides
